KBase model GCF_000764535.1: Transport, Inner Membrane
Organism: Sphingomonas taxi
23 reactions and 18 genes.
The model file names no subsystems; reactions are grouped by the subsystem or pathway that their identifiers have in BiGG, VMH, KEGG or MetaCyc, so a group may be only a fragment of its pathway.

- H2O [cytosol] + ATP [cytosol] + Cbl [extracellular space] => ADP [cytosol] + Phosphate [cytosol] + H+ [cytosol] + Cbl [cytosol]. Cob(1)alamin transport via ABC system (EC 3.6.3.33), encoded by MC45_RS01210 and MC45_RS10345 and MC45_RS17065 and MC45_RS17085.
- Phosphoenolpyruvate [cytosol] + GLUM [extracellular space] <=> Pyruvate [cytosol] + D-Glucosamine phosphate [cytosol]. D-glucosamine transport via PEP:Pyr PTS, encoded by MC45_RS13860 and MC45_RS06085.
- Phosphoenolpyruvate [cytosol] + D-Fructose [extracellular space] <=> Pyruvate [cytosol] + D-fructose-1-phosphate [cytosol]. D-fructose transport via PEP:Pyr PTS, encoded by MC45_RS13860 and MC45_RS06085.
- Phosphoenolpyruvate [cytosol] + D-Mannitol [extracellular space] <=> Pyruvate [cytosol] + D-mannitol-1-phosphate [cytosol]. mannitol transport via PEP:Pyr PTS, encoded by MC45_RS13860 and MC45_RS06085.
- Phosphoenolpyruvate [cytosol] + Maltose [extracellular space] <=> Pyruvate [cytosol] + maltose-6-phosphate [cytosol]. maltose transport via PEP:Pyr PTS, encoded by MC45_RS13860 and MC45_RS06085.
- Phosphoenolpyruvate [cytosol] + Sucrose [extracellular space] <=> Pyruvate [cytosol] + 6-Phosphosucrose [cytosol]. sucrose transport via PEP:Pyr PTS, encoded by MC45_RS13860 and MC45_RS06085.
- Phosphoenolpyruvate [cytosol] + Dulcose [extracellular space] <=> Pyruvate [cytosol] + Galactitol 1-phosphate [cytosol]. Galactitol transport via PEP:Pyr PTS, encoded by MC45_RS13860 and MC45_RS06085.
- Phosphoenolpyruvate [cytosol] + N-Acetyl-D-glucosamine [extracellular space] <=> Pyruvate [cytosol] + N-Acetyl-D-glucosamine 6-phosphate [cytosol]. N-Acetyl-D-glucosamine transport via PEP:Pyr PTS, encoded by MC45_RS06085 and MC45_RS13860 and MC45_RS06080.
- Phosphoenolpyruvate [cytosol] + Ursin [extracellular space] <=> Pyruvate [cytosol] + Arbutin-6P [cytosol]. arbutin transport via PEP:Pyr PTS, encoded by MC45_RS13860 and MC45_RS06085.
- Phosphoenolpyruvate [cytosol] + Sorbitol [extracellular space] <=> Pyruvate [cytosol] + Sorbitol 6-phosphate [cytosol]. D-sorbitol transport via PEP:Pyr PTS, encoded by MC45_RS13860 and MC45_RS06085.
- Phosphoenolpyruvate [cytosol] + D-Mannose [extracellular space] <=> Pyruvate [cytosol] + D-mannose-6-phosphate [cytosol]. D-mannose transport via PEP:Pyr PTS, encoded by MC45_RS13860 and MC45_RS06085.
- D-Glucose [extracellular space] + Phosphoenolpyruvate [cytosol] <=> Pyruvate [cytosol] + D-glucose-6-phosphate [cytosol]. D-glucose transport via PEP:Pyr PTS, encoded by MC45_RS13860 and MC45_RS06085.
- Phosphoenolpyruvate [cytosol] + TRHL [extracellular space] <=> Pyruvate [cytosol] + Trehalose 6-phosphate [cytosol]. trehalose transport via PEP:Pyr PTS, encoded by MC45_RS13860 and MC45_RS06085.
- L-Glutamate [extracellular space] + Na+ [extracellular space] <=> L-Glutamate [cytosol] + Na+ [cytosol]. Na+/glutamate symport, encoded by MC45_RS14915.
- H2O [cytosol] + ATP [cytosol] + L-Methionine [extracellular space] => ADP [cytosol] + Phosphate [cytosol] + L-Methionine [cytosol] + H+ [cytosol]. nonpolar-amino-acid-transporting ATPase (EC 3.6.3.22), encoded by MC45_RS16970 and MC45_RS16965.
- H+ [extracellular space] + Xylose [extracellular space] <=> H+ [cytosol] + Xylose [cytosol]. D-xylose transport in via proton symport, encoded by MC45_RS12715.
- H2O [cytosol] + ATP [cytosol] + D-Methionine [extracellular space] => ADP [cytosol] + Phosphate [cytosol] + H+ [cytosol] + D-Methionine [cytosol]. D-methionine transport via ABC system (EC 7.4.2.j), encoded by MC45_RS16970 and MC45_RS16965.
- H+ [extracellular space] + Glucuronate [extracellular space] <=> H+ [cytosol] + Glucuronate [cytosol]. D-glucuronate transport via proton symport, reversible (EC 2.A.1.14.-), encoded by MC45_RS08875 and MC45_RS16450 and MC45_RS01885.
- H+ [extracellular space] + D-Galacturonate [extracellular space] <=> H+ [cytosol] + D-Galacturonate [cytosol]. D-galacturonate transport via proton symport, reversible (EC 2.A.1.14.-), encoded by MC45_RS08875 and MC45_RS16450 and MC45_RS01885.
- H2O [cytosol] + ATP [cytosol] + BET [extracellular space] => ADP [cytosol] + Phosphate [cytosol] + H+ [cytosol] + BET [cytosol]. Glycine betaine transport via ABC system (EC 3.A.1.12.-), encoded by MC45_RS15300.
- H2O [cytosol] + ATP [cytosol] + L-Proline [extracellular space] => ADP [cytosol] + Phosphate [cytosol] + H+ [cytosol] + L-Proline [cytosol]. nonpolar-amino-acid-transporting ATPase (EC 3.6.3.22), encoded by MC45_RS15300.
- Mn2+ [extracellular space] + H+ [extracellular space] => Mn2+ [cytosol] + H+ [cytosol]. manganese transport in via proton symport (EC 2.A.55.-.-), encoded by MC45_RS03320 and MC45_RS03435.
- H+ [extracellular space] + L-Rhamnose [extracellular space] <=> H+ [cytosol] + L-Rhamnose [cytosol]. L-rhamnose transport via proton symport, encoded by MC45_RS07315.